AGORA2 Staphylococcus aureus 08BA02176: Purine catabolism
Organism: Staphylococcus aureus 08BA02176
11 reactions and 10 genes.

1. 5aizc decarboxylase (5AIZCDC), EC 4.1.1.21
   5-amino-1-(5-phospho-D-ribosyl)imidazole-4-carboxylate + H+ => 5-amino-1-(5-phospho-D-ribosyl)imidazole + CO2  (cytosol)
   Genes: (C248_RS05370 and C248_RS05365) or C248_RS05370 or C248_RS05365

2. Adenosine Deaminase (ADA), EC 3.5.4.4
   Adenosine + H2O + H+ => Inosine + Ammonium  (cytosol)
   Genes: C248_RS02270

3. Purine-Nucleoside Phosphorylase (Inosine) (PUNP5), EC 2.4.2.1, 2.4.2.15
   Inosine + phosphate <=> Hypoxanthine + alpha-D-Ribose 1-phosphate  (cytosol)
   Genes: C248_RS00605 or C248_RS10800

4. Purine-Nucleoside Phosphorylase (Deoxyinosine) (PUNP6), EC 2.4.2.1, 2.4.2.4
   Deoxyinosine + phosphate <=> 2-Deoxy-D-ribose 1-phosphate + Hypoxanthine  (cytosol)
   Genes: C248_RS00605 or C248_RS10800

5. Purine-Nucleoside Phosphorylase (Deoxyadenosine) (PUNP2), EC 2.4.2.1
   2-deoxyadenosine + phosphate <=> 2-Deoxy-D-ribose 1-phosphate + Adenine  (cytosol)
   Genes: C248_RS10800 or C248_RS00605

6. Purine-Nucleoside Phosphorylase (Deoxyguanosine) (PUNP4), EC 2.4.2.1, 2.4.2.4
   Deoxyguanosine + phosphate <=> 2-Deoxy-D-ribose 1-phosphate + Guanine  (cytosol)
   Genes: C248_RS10800 or C248_RS00605

7. Purine-Nucleoside Phosphorylase (Guanosine) (PUNP3), EC 2.4.2.1, 2.4.2.15
   Guanosine + phosphate <=> Guanine + alpha-D-Ribose 1-phosphate  (cytosol)
   Genes: C248_RS10800 or C248_RS00605

8. adenosine hydrolase (ADNUC), EC 3.2.2.8
   Adenosine + H2O => Adenine + D-ribose  (cytosol)
   Genes: C248_RS01125

9. 5-Nucleotidase (IMP) (NTD11), EC 3.1.3.5, 3.1.3.99
   H2O + IMP => Inosine + phosphate  (cytosol)
   Genes: C248_RS00125

10. xanthine phosphoribosyltransferase (XPPT), EC 2.4.2.22, 2.4.2.8
   5-Phospho-alpha-D-ribose 1-diphosphate + Xanthine => Diphosphate + Xanthosine 5-phosphate  (cytosol)
   Genes: 1229492.3.434.peg

11. Xanthine phosphoribosyltransferase, reversible (XPPTr), EC 2.4.2.22, 2.4.2.8
   Diphosphate + Xanthosine 5-phosphate <=> 5-Phospho-alpha-D-ribose 1-diphosphate + Xanthine  (cytosol)
   Genes: C248_RS02790 or C248_RS02195

Genes: C248_RS05370, C248_RS05365, C248_RS02270, C248_RS01125, C248_RS00125, C248_RS10800, C248_RS00605, 1229492.3.434.peg, C248_RS02790, C248_RS02195